Cardiolipin Biosynthesis CL(13:0/i-16:0/a-17:0/i-17:0) (SMP0272528)

Organism: Mus musculus
Category: Metabolite Pathway / Metabolic

Description:
Cardiolipin (CL) is an important component of the inner mitochondrial membrane where it constitutes about 20% of the total lipid composition. It is essential for the optimal function of numerous enzymes that are involved in mitochondrial energy metabolism (Wikipedia). Cardiolipin biosynthesis occurs mainly in the mitochondria, but there also exists an alternative synthesis route for CDP-diacylglycerol that takes place in the endoplasmic reticulum. This second route may supplement this pathway. All membrane-localized enzymes are coloured dark green in the image. First, dihydroxyacetone phosphate (or glycerone phosphate) from glycolysis is used by the cytosolic enzyme glycerol-3-phosphate dehydrogenase [NAD(+)] to synthesize sn-glycerol 3-phosphate. Second, the mitochondrial outer membrane enzyme glycerol-3-phosphate acyltransferase esterifies an acyl-group to the sn-1 position of sn-glycerol 3-phosphate to form 1-acyl-sn-glycerol 3-phosphate (lysophosphatidic acid or LPA). Third, the enzyme 1-acyl-sn-glycerol-3-phosphate acyltransferase converts LPA into phosphatidic acid (PA or 1,2-diacyl-sn-glycerol 3-phosphate) by esterifying an acyl-group to the sn-2 position of the glycerol backbone. PA is then transferred to the inner mitochondrial membrane to continue cardiolipin synthesis. Fourth, magnesium-dependent phosphatidate cytidylyltransferase catalyzes the conversion of PA into CDP-diacylglycerol. Fifth, CDP-diacylglycerol--glycerol-3-phosphate 3-phosphatidyltransferase synthesizes phosphatidylglycerophosphate (PGP). Sixth, phosphatidylglycerophosphatase and protein-tyrosine phosphatase dephosphorylates PGP to form phosphatidylglycerol (PG). Last, cardiolipin synthase catalyzes the synthesis of cardiolipin by transferring a phosphatidyl group from a second CDP-diacylglycerol to PG. It requires a divalent metal cation cofactor.

References:
PMID 3027100, PMID 3755721, PMID 3015943, PMID 1721057, PMID 16682971, PMID 16141072